One subsystem of ecHuman-basic (HanhanXioyoge/ECOMAP), a genome-scale metabolic model of Homo sapiens: 5878 reactions and 651 genes (part 21 of 26).
The model file names no subsystems; reactions are grouped by the subsystem or pathway that their identifiers have in BiGG, VMH, KEGG or MetaCyc, so a group may be only a fragment of its pathway.

- 12-HT or M-VI, 12-hydroxy tacrolimus [endoplasmic reticulum] <-> 12-HT or M-VI, 12-hydroxy tacrolimus [cytosol]. 12HTACRitr, no gene assigned.
- ATP [cytosol] + 12-HT or M-VI, 12-hydroxy tacrolimus [cytosol] + H2O [cytosol] -> ADP [cytosol] + 12-HT or M-VI, 12-hydroxy tacrolimus [extracellular] + H+ [cytosol] + Pi [cytosol]. efflux of 12-hydroxy tacrolimus into intestinal lumen by ABC transporter, no gene assigned.
- 12-HT or M-VI, 12-hydroxy tacrolimus [cytosol] <-> 12-HT or M-VI, 12-hydroxy tacrolimus [extracellular]. exit of 12-hydroxy tacrolimus into portal blood, no gene assigned.
- 13,31-O-Didesmethyl-tacrolimus [endoplasmic reticulum] <-> 13,31-O-Didesmethyl-tacrolimus [cytosol]. 13HTACRitr, no gene assigned.
- ATP [cytosol] + 13,31-O-Didesmethyl-tacrolimus [cytosol] + H2O [cytosol] -> ADP [cytosol] + 13,31-O-Didesmethyl-tacrolimus [extracellular] + H+ [cytosol] + Pi [cytosol]. efflux of 13,31-O-Didesmethyl-tacrolimus into bile, no gene assigned.
- 13,31-O-Didesmethyl-tacrolimus [cytosol] -> 13,31-O-Didesmethyl-tacrolimus [extracellular]. exit of 13,31-O-Didesmethyl-tacrolimus into hepatic vein, no gene assigned.
- 1,4-Dihydroxy-midazolam [endoplasmic reticulum] <-> 1,4-Dihydroxy-midazolam [cytosol]. 14HMDZitr, no gene assigned.
- 1,4-Dihydroxy-midazolam [cytosol] <-> 1,4-Dihydroxy-midazolam [extracellular]. efflux of 1,4-Dihydroxy-midazolam into hepatic vein, no gene assigned.
- 13,15-O-didesmethyl tacrolimus [endoplasmic reticulum] <-> 13,15-O-didesmethyl tacrolimus [cytosol]. 1513TACRitr, no gene assigned.
- ATP [cytosol] + 13,15-O-didesmethyl tacrolimus [cytosol] + H2O [cytosol] -> ADP [cytosol] + 13,15-O-didesmethyl tacrolimus [extracellular] + H+ [cytosol] + Pi [cytosol]. efflux of 13,15-O-didesmethyl tacrolimus into intestinal lumen by ABC transporter, no gene assigned.
- 13,15-O-didesmethyl tacrolimus [cytosol] <-> 13,15-O-didesmethyl tacrolimus [extracellular]. exit of 13,15-O-didesmethyl tacrolimus into portal blood, no gene assigned.
- 15,31-O-Didesmethyl-tacrolimus [endoplasmic reticulum] <-> 15,31-O-Didesmethyl-tacrolimus [cytosol]. 1531TACRitr, no gene assigned.
- ATP [cytosol] + 15,31-O-Didesmethyl-tacrolimus [cytosol] + H2O [cytosol] -> ADP [cytosol] + 15,31-O-Didesmethyl-tacrolimus [extracellular] + H+ [cytosol] + Pi [cytosol]. efflux of 15, 31-O-Didesmethyl-tacrolimus into bile, no gene assigned.
- 15,31-O-Didesmethyl-tacrolimus [cytosol] -> 15,31-O-Didesmethyl-tacrolimus [extracellular]. exit of 15, 31-O-Didesmethyl-tacrolimus into hepatic vein, no gene assigned.
- 1-hydroxy S-ibuprofen [endoplasmic reticulum] <-> 1-hydroxy S-ibuprofen [cytosol]. 1HIBUP_Sitr, no gene assigned.
- 1-hydroxy S-ibuprofen [cytosol] <-> 1-hydroxy S-ibuprofen [extracellular]. release of 1-hydroxy-ibuprofen into hepatic vein, no gene assigned.
- 1-hydroxy S-ibuprofen-glucuronide [endoplasmic reticulum] <-> 1-hydroxy S-ibuprofen-glucuronide [cytosol]. 1HIBUPGLUitr, no gene assigned.
- 1-hydroxy S-ibuprofen-glucuronide [cytosol] <-> 1-hydroxy S-ibuprofen-glucuronide [extracellular]. release of 1-hydroxy S-ibuprofen-glucuronide into hepatic vein, no gene assigned.
- 2-hydroxy-atorvastatin-acyl-glucuronide [endoplasmic reticulum] <-> 2-hydroxy-atorvastatin-acyl-glucuronide [cytosol]. 2HATVACIDGLUCitr, no gene assigned.
- ATP [cytosol] + H2O [cytosol] + 2-hydroxy-atorvastatin-acyl-glucuronide [cytosol] -> ADP [cytosol] + H+ [cytosol] + Pi [cytosol] + 2-hydroxy-atorvastatin-acyl-glucuronide [extracellular]. efflux of 2-hydroxy-atorvastatin-acyl-glucuronide into bile, encoded by ABCC2 or ABCB1.
- 2-hydroxy-atorvastatin-lactone-glucuronide [endoplasmic reticulum] <-> 2-hydroxy-atorvastatin-lactone-glucuronide [cytosol]. 2HATVLACGLUCitr, no gene assigned.
- ATP [cytosol] + H2O [cytosol] + 2-hydroxy-atorvastatin-lactone-glucuronide [cytosol] -> ADP [cytosol] + H+ [cytosol] + Pi [cytosol] + 2-hydroxy-atorvastatin-lactone-glucuronide [extracellular]. efflux of 2-hydroxy-atorvastatin-lactone-glucuronide into bile, encoded by ABCC2 or ABCB1.
- 2-hydroxy-R-ibuprofen [endoplasmic reticulum] <-> 2-hydroxy-R-ibuprofen [cytosol]. 2HIBUP_Ritr, no gene assigned.
- 2-hydroxy-R-ibuprofen [cytosol] <-> 2-hydroxy-R-ibuprofen [extracellular]. release of R-2-hydroxy-ibuprofen into hepatic vein, no gene assigned.
- 2-hydroxy-S-ibuprofen [endoplasmic reticulum] <-> 2-hydroxy-S-ibuprofen [cytosol]. 2HIBUP_Sitr, no gene assigned.
- 2-hydroxy-S-ibuprofen [cytosol] <-> 2-hydroxy-S-ibuprofen [extracellular]. release of S-2-hydroxy-ibuprofen into hepatic vein, no gene assigned.
- 2-hydroxy S-ibuprofen-glucuronide [endoplasmic reticulum] <-> 2-hydroxy S-ibuprofen-glucuronide [cytosol]. 2HIBUPGLUC_Sitr, no gene assigned.
- 2-hydroxy S-ibuprofen-glucuronide [cytosol] <-> 2-hydroxy S-ibuprofen-glucuronide [extracellular]. release of 2-hydroxy S-ibuprofen-glucuronide into hepatic vein, no gene assigned.
- 3',5'-dihydrodiol-simvastatin-lactone form [endoplasmic reticulum] <-> 3',5'-dihydrodiol-simvastatin-lactone form [cytosol]. 35DSMVitr, no gene assigned.
- ATP [cytosol] + H2O [cytosol] + 3',5'-dihydrodiol-simvastatin-lactone form [cytosol] -> ADP [cytosol] + H+ [cytosol] + Pi [cytosol] + 3',5'-dihydrodiol-simvastatin-lactone form [extracellular]. efflux of 3,5-dihydrodiol-simvastatin-lactone form into bile, no gene assigned.
- 3-hydroxy R-ibuprofen [endoplasmic reticulum] <-> 3-hydroxy R-ibuprofen [cytosol]. 3HIBUP_Ritr, no gene assigned.
- 3-hydroxy R-ibuprofen [cytosol] <-> 3-hydroxy R-ibuprofen [extracellular]. release of R-3-hydroxy-ibuprofen into hepatic vein, no gene assigned.
- 3-hydroxy S-ibuprofen-glucuronide [endoplasmic reticulum] <-> 3-hydroxy S-ibuprofen-glucuronide [cytosol]. 3HIBUPGLUC_Sitr, no gene assigned.
- 3-hydroxy S-ibuprofen-glucuronide [cytosol] <-> 3-hydroxy S-ibuprofen-glucuronide [extracellular]. release of 3-hydroxy S-ibuprofen-glucuronide into hepatic vein, no gene assigned.
- 3''-hydroxy-lovastatin lactone form [endoplasmic reticulum] <-> 3''-hydroxy-lovastatin lactone form [cytosol]. 3HLVSTitr, no gene assigned.
- 3'-S-hydroxy-pravastatin-CoA [mitochondria] <-> 3'-S-hydroxy-pravastatin-CoA [cytosol]. 3HPVSCOAitm, no gene assigned.
- 3'-S-hydroxy-pravastatin-CoA [cytosol] <-> 3'-S-hydroxy-pravastatin-CoA [peroxisome]. 3HPVSCOAitx, no gene assigned.
- 3'-S-hydroxy-pravastatin-tetranor-CoA [mitochondria] <-> 3'-S-hydroxy-pravastatin-tetranor-CoA [cytosol]. 3HPVSTETCOAitm, no gene assigned.
- 3'-S-hydroxy-pravastatin-tetranor-CoA [peroxisome] <-> 3'-S-hydroxy-pravastatin-tetranor-CoA [cytosol]. 3HPVSTETCOAitx, no gene assigned.
- 3'-hydroxy-simvastatin-lactone form [endoplasmic reticulum] <-> 3'-hydroxy-simvastatin-lactone form [cytosol]. 3HSMVitr, no gene assigned.
- 3-methoxy-acetaminophen [cytosol] <-> 3-methoxy-acetaminophen [endoplasmic reticulum]. 3MEACMPitr, no gene assigned.
- 3-hydroxy-acetaminophen [cytosol] <-> 3-hydroxy-acetaminophen [endoplasmic reticulum]. 3OHACMPitr, no gene assigned.
- 4-beta-OH-gliclazide [endoplasmic reticulum] <-> 4-beta-OH-gliclazide [cytosol]. 4BHGLZitr, no gene assigned.
- ATP [cytosol] + H2O [cytosol] + 4-beta-OH-gliclazide [cytosol] -> ADP [cytosol] + H+ [cytosol] + Pi [cytosol] + 4-beta-OH-gliclazide [extracellular]. excretion of 4-beta-OH-gliclazide into bile, no gene assigned.
- 4-beta-OH-gliclazide [cytosol] <-> 4-beta-OH-gliclazide [extracellular]. excretion of 4-beta-OH-gliclazide into hepatic vein, no gene assigned.
- 4-OH-midazolam-glucuronide [endoplasmic reticulum] <-> 4-OH-midazolam-glucuronide [cytosol]. 4HMDGLUCitr, no gene assigned.
- 4-OH-midazolam-glucuronide [cytosol] <-> 4-OH-midazolam-glucuronide [extracellular]. efflux of 4-OH-midazolam-glucuronide into hepatic vein, no gene assigned.
- 4-OH-midazolam [endoplasmic reticulum] <-> 4-OH-midazolam [cytosol]. 4OHMDZitr, no gene assigned.
- 4-OH-midazolam [cytosol] <-> 4-OH-midazolam [extracellular]. efflux of 4-OH-midazolam into hepatic vein, no gene assigned.
- 3-keto-5,6,-dihydroxy-pravastatin [endoplasmic reticulum] <-> 3-keto-5,6,-dihydroxy-pravastatin [cytosol]. 56DHPVSitr, no gene assigned.
- ATP [cytosol] + H2O [cytosol] + 3-keto-5,6,-dihydroxy-pravastatin [cytosol] -> ADP [cytosol] + H+ [cytosol] + Pi [cytosol] + 3-keto-5,6,-dihydroxy-pravastatin [extracellular]. efflux of 3-keto-5,6,-dihydroxy-pravastatin into bile, encoded by ABCC2 or ABCB11 or ABCG2.
- 3-keto-5,6,-dihydroxy-pravastatin [cytosol] <-> 3-keto-5,6,-dihydroxy-pravastatin [extracellular]. exit of 3-keto-5,6,-dihydroxy-pravastatin into hepatic vein, no gene assigned.
- 5,6-epoxy-3-alpha-iso-pravastatin [endoplasmic reticulum] <-> 5,6-epoxy-3-alpha-iso-pravastatin [cytosol]. 56EPPVSitr, no gene assigned.
- ATP [cytosol] + H2O [cytosol] + 5,6-epoxy-3-alpha-iso-pravastatin [cytosol] -> ADP [cytosol] + H+ [cytosol] + Pi [cytosol] + 5,6-epoxy-3-alpha-iso-pravastatin [extracellular]. efflux of 5,6-epoxy-3-alpha-iso-pravastatin into bile, encoded by ABCC2 or ABCB11 or ABCG2.
- 5,6-epoxy-3-alpha-iso-pravastatin [cytosol] <-> 5,6-epoxy-3-alpha-iso-pravastatin [extracellular]. exit of 5,6-epoxy-3-alpha-iso-pravastatin into hepatic vein, no gene assigned.
- 5-hydroxy-fluvastatin [endoplasmic reticulum] <-> 5-hydroxy-fluvastatin [cytosol]. 5OHFVSitr, no gene assigned.
- ATP [cytosol] + H2O [cytosol] + 5-hydroxy-fluvastatin [cytosol] -> ADP [cytosol] + H+ [cytosol] + Pi [cytosol] + 5-hydroxy-fluvastatin [extracellular]. efflux of 5-hydroxy-fluvastatin into bile for excretion into faeces, no gene assigned.
- 5-hydroxy-fluvastatin-glucuronide [cytosol] <-> 5-hydroxy-fluvastatin-glucuronide [endoplasmic reticulum]. 5OHFVSGLUitr, no gene assigned.
- 6-alpha-OH-gliclazide [endoplasmic reticulum] <-> 6-alpha-OH-gliclazide [cytosol]. 6AHGLZitr, no gene assigned.
- ATP [cytosol] + H2O [cytosol] + 6-alpha-OH-gliclazide [cytosol] -> ADP [cytosol] + H+ [cytosol] + Pi [cytosol] + 6-alpha-OH-gliclazide [extracellular]. excretion of 6-alpha-OH-gliclazide into bile, no gene assigned.
- 6-alpha-OH-gliclazide [cytosol] <-> 6-alpha-OH-gliclazide [extracellular]. excretion of 6-alpha-OH-gliclazide into hepatic vein, no gene assigned.
- 6-beta-OH-gliclazide-glucuronide [endoplasmic reticulum] <-> 6-beta-OH-gliclazide-glucuronide [cytosol]. 6BHGLZGLCitr, no gene assigned.
- ATP [cytosol] + H2O [cytosol] + 6-beta-OH-gliclazide-glucuronide [cytosol] -> ADP [cytosol] + H+ [cytosol] + Pi [cytosol] + 6-beta-OH-gliclazide-glucuronide [extracellular]. excretion of 6-beta-OH-gliclazide-glucuronide into bile, no gene assigned.
- 6-beta-OH-gliclazide-glucuronide [cytosol] <-> 6-beta-OH-gliclazide-glucuronide [extracellular]. excretion of 6-beta-OH-gliclazide-glucuronide into hepatic vein, no gene assigned.
- 6'-beta-carboxy-simvastatin-lactone form [cytosol] <-> 6'-beta-carboxy-simvastatin-lactone form [endoplasmic reticulum]. 6CSMVitr, no gene assigned.
- 6'-beta-hydroxy-lovastatin-acid form [endoplasmic reticulum] <-> 6'-beta-hydroxy-lovastatin-acid form [cytosol]. 6HLVSTACIDitr, no gene assigned.
- 6'-beta-hydroxy-methyl-simvastatin-lactone form [cytosol] <-> 6'-beta-hydroxy-methyl-simvastatin-lactone form [endoplasmic reticulum]. 6HMSMVitr, no gene assigned.
- 6'-beta-hydroxy simvastatin lactone [endoplasmic reticulum] <-> 6'-beta-hydroxy simvastatin lactone [cytosol]. 6HSMVitr, no gene assigned.
- 6'-exomethylene-lovastatin-acid form [endoplasmic reticulum] <-> 6'-exomethylene-lovastatin-acid form [cytosol]. 6MELVACIDitr, no gene assigned.
- ATP [cytosol] + H2O [cytosol] + 6'-exomethylene-lovastatin-acid form [cytosol] -> ADP [cytosol] + H+ [cytosol] + Pi [cytosol] + 6'-exomethylene-lovastatin-acid form [extracellular]. release of 6-exomethylene-lovastatin-acid form into bile, encoded by ABCB1.
- 6-hydroxy-fluvastatin [cytosol] <-> 6-hydroxy-fluvastatin [endoplasmic reticulum]. 6OHFVSitr, no gene assigned.
- 6-hydroxy-fluvastatin-glucuronide [cytosol] <-> 6-hydroxy-fluvastatin-glucuronide [endoplasmic reticulum]. 6OHFVSGLUitr, no gene assigned.
- 7-alpha-OH-gliclazide [endoplasmic reticulum] <-> 7-alpha-OH-gliclazide [cytosol]. 7AHGLZitr, no gene assigned.
- ATP [cytosol] + H2O [cytosol] + 7-alpha-OH-gliclazide [cytosol] -> ADP [cytosol] + H+ [cytosol] + Pi [cytosol] + 7-alpha-OH-gliclazide [extracellular]. excretion of 7-alpha-OH-gliclazide into bile, no gene assigned.
- 7-alpha-OH-gliclazide [cytosol] <-> 7-alpha-OH-gliclazide [extracellular]. excretion of 7-alpha-OH-gliclazide into hepatic vein, no gene assigned.
- 7-beta-OH-gliclazide-glucuronide [endoplasmic reticulum] <-> 7-beta-OH-gliclazide-glucuronide [cytosol]. 7BHGLZGLCitr, no gene assigned.
- ATP [cytosol] + H2O [cytosol] + 7-beta-OH-gliclazide-glucuronide [cytosol] -> ADP [cytosol] + H+ [cytosol] + Pi [cytosol] + 7-beta-OH-gliclazide-glucuronide [extracellular]. excretion of 7-beta-OH-gliclazide-glucuronide into bile, no gene assigned.
- 7-beta-OH-gliclazide-glucuronide [cytosol] <-> 7-beta-OH-gliclazide-glucuronide [extracellular]. excretion of 7-beta-OH-gliclazide-glucuronide into hepatic vein, no gene assigned.
- 7-hydroxy-3-alpha-iso-pravastatin [endoplasmic reticulum] <-> 7-hydroxy-3-alpha-iso-pravastatin [cytosol]. 7HPVSitr, no gene assigned.
- ATP [cytosol] + H2O [cytosol] + 7-hydroxy-3-alpha-iso-pravastatin [cytosol] -> ADP [cytosol] + H+ [cytosol] + Pi [cytosol] + 7-hydroxy-3-alpha-iso-pravastatin [extracellular]. efflux of 7-hydroxy-3-alpha-iso-pravastatin into bile, encoded by ABCC2 or ABCB11 or ABCG2.
- 7-hydroxy-3-alpha-iso-pravastatin [cytosol] <-> 7-hydroxy-3-alpha-iso-pravastatin [extracellular]. exit of 7-hydroxy-3-alpha-iso-pravastatin into hepatic vein, no gene assigned.
- Acetaminophen glucuronide [endoplasmic reticulum] <-> Acetaminophen glucuronide [cytosol]. ACMPGLUitr, no gene assigned.
- ATP [cytosol] + H2O [cytosol] + Acetaminophen glucuronide [cytosol] -> ADP [cytosol] + H+ [cytosol] + Pi [cytosol] + Acetaminophen glucuronide [extracellular]. efflux of acetaminophen-glucuronide-conjugate from enterocytes into portal blood, encoded by ABCC3.
- ATP [cytosol] + H2O [cytosol] + Acetaminophen glucuronide [extracellular] -> ADP [cytosol] + H+ [cytosol] + Pi [cytosol] + Acetaminophen glucuronide [cytosol]. uptake of acetaminophen-glucuronide-conjugate by the hepatocytes, encoded by ABCC3.
- AM19 (cyclosporine) [endoplasmic reticulum] <-> AM19 (cyclosporine) [cytosol]. AM19CSitr, no gene assigned.
- ATP [cytosol] + H2O [cytosol] + AM19 (cyclosporine) [cytosol] -> ADP [cytosol] + H+ [cytosol] + Pi [cytosol] + AM19 (cyclosporine) [extracellular]. efflux of AM19-cyclosporine into bile, no gene assigned.
- AM19 (cyclosporine) [cytosol] <-> AM19 (cyclosporine) [extracellular]. efflux of AM19-cyclosporine into hepatic vein, no gene assigned.
- AM1Ac (cyclosporine) [cytosol] <-> AM1Ac (cyclosporine) [endoplasmic reticulum]. AM1ACCSitr, no gene assigned.
- AM1A (cyclosporine) [endoplasmic reticulum] <-> AM1A (cyclosporine) [cytosol]. AM1ACSitr, no gene assigned.
- ATP [cytosol] + H2O [cytosol] + AM1A (cyclosporine) [cytosol] -> ADP [cytosol] + H+ [cytosol] + Pi [cytosol] + AM1A (cyclosporine) [extracellular]. efflux of AM1A-cyclosporine into bile, no gene assigned.
- AM1A (cyclosporine) [cytosol] <-> AM1A (cyclosporine) [extracellular]. efflux of AM1A (cyclosporine) into portal blood, no gene assigned.
- AM1AL (cyclosporine) [cytosol] <-> AM1AL (cyclosporine) [endoplasmic reticulum]. AM1ALCSitr, no gene assigned.
- AM1c9 (cyclosporine) [endoplasmic reticulum] <-> AM1c9 (cyclosporine) [cytosol]. AM1C9CSitr, no gene assigned.
- ATP [cytosol] + H2O [cytosol] + AM1c9 (cyclosporine) [cytosol] -> ADP [cytosol] + H+ [cytosol] + Pi [cytosol] + AM1c9 (cyclosporine) [extracellular]. efflux of AM1c9-cyclosporine into bile, no gene assigned.
- AM1c9 (cyclosporine) [cytosol] <-> AM1c9 (cyclosporine) [extracellular]. efflux of AM1c9-cyclosporine into hepatic vein, no gene assigned.
- AM1c-glucuronide (cyclosporine) [cytosol] <-> AM1c-glucuronide (cyclosporine) [endoplasmic reticulum]. AM1CGLCitr, no gene assigned.
- AM4N9 (cyclosporine) [endoplasmic reticulum] <-> AM4N9 (cyclosporine) [cytosol]. AM4N9CSitr, no gene assigned.
- AM4N9 (cyclosporine) [cytosol] <-> AM4N9 (cyclosporine) [extracellular]. efflux of AM4N9-cyclosporine into hepatic vein, no gene assigned.
- ATP [cytosol] + H2O [cytosol] + AM4N9 (cyclosporine) [cytosol] -> ADP [cytosol] + H+ [cytosol] + Pi [cytosol] + AM4N9 (cyclosporine) [extracellular]. efflux of AM4N9-cyclosporine into bile, no gene assigned.
- AM4N (cyclosporine) [cytosol] <-> AM4N (cyclosporine) [endoplasmic reticulum]. AM4NCSitr, no gene assigned.
- S-carboxy ibuprofen [cytosol] <-> S-carboxy ibuprofen [endoplasmic reticulum]. CARIBUP_Sitr, no gene assigned.
- S-carboxy ibuprofen glucuronide [cytosol] <-> S-carboxy ibuprofen glucuronide [endoplasmic reticulum]. CARIBUPGLU_Sitr, no gene assigned.
- carboxy-gliclazide [endoplasmic reticulum] <-> carboxy-gliclazide [cytosol]. CRGLZitr, no gene assigned.
- ATP [cytosol] + H2O [cytosol] + carboxy-gliclazide [cytosol] -> ADP [cytosol] + H+ [cytosol] + Pi [cytosol] + carboxy-gliclazide [extracellular]. excretion of carboxy-gliclazide into bile, no gene assigned.
- carboxy-gliclazide [cytosol] <-> carboxy-gliclazide [extracellular]. excretion of carboxy-gliclazide into hepatic vein, no gene assigned.
- cerivastatin-M22 [endoplasmic reticulum] <-> cerivastatin-M22 [cytosol]. CRVSM22itr, no gene assigned.
- cerivastatin-M24 [endoplasmic reticulum] <-> cerivastatin-M24 [cytosol]. CRVSM24itr, no gene assigned.
- ATP [cytosol] + H2O [cytosol] + cerivastatin-M24 [cytosol] -> ADP [cytosol] + H+ [cytosol] + Pi [cytosol] + cerivastatin-M24 [extracellular]. efflux of cerivastatin-M24 into bile, encoded by ABCG2.
- cerivastatin-M24 [cytosol] <-> cerivastatin-M24 [extracellular]. exit of cerivastatin-M24 into hepatic vein, no gene assigned.
- cerivastatin-M31 [cytosol] <-> cerivastatin-M31 [endoplasmic reticulum]. CRVSM31itr, no gene assigned.
- deoxy-fluvastatin-dinor [cytosol] <-> deoxy-fluvastatin-dinor [peroxisome]. DEOXFVSitx, no gene assigned.
- N-desisopropyl-fluvastatin [cytosol] <-> N-desisopropyl-fluvastatin [endoplasmic reticulum]. DESFVSitr, no gene assigned.
- desacyl dehydro-pravastatin [endoplasmic reticulum] <-> desacyl dehydro-pravastatin [cytosol]. DSPVSitr, no gene assigned.
- ATP [cytosol] + H2O [cytosol] + desacyl dehydro-pravastatin [cytosol] -> ADP [cytosol] + H+ [cytosol] + Pi [cytosol] + desacyl dehydro-pravastatin [extracellular]. efflux of desacyl dehydro-pravastatin into bile, encoded by ABCC2 or ABCB11 or ABCG2.
- desacyl dehydro-pravastatin [cytosol] <-> desacyl dehydro-pravastatin [extracellular]. exit of desacyl dehydro-pravastatin into hepatic vein, no gene assigned.
- 31-O-Desmethyl,19-Hydroxy,37, 39-Epoxy-tacrolimus [cytosol] <-> 31-O-Desmethyl,19-Hydroxy,37, 39-Epoxy-tacrolimus [endoplasmic reticulum]. EPOXTACitr, no gene assigned.
- fluvastatin-CoA form [cytosol] <-> fluvastatin-CoA form [peroxisome]. FVSCOAitx, no gene assigned.
- des-isopropyl-dihydro-fluvastatin-tetranor [cytosol] <-> des-isopropyl-dihydro-fluvastatin-tetranor [endoplasmic reticulum]. FVSTETitr, no gene assigned.
- des-isopropyl-dihydro-fluvastatin-tetranor-glucuronide [cytosol] <-> des-isopropyl-dihydro-fluvastatin-tetranor-glucuronide [endoplasmic reticulum]. FVSTETGLUitr, no gene assigned.
- glucuronide-conjugate of 3-methoxy-acetaminophen [cytosol] <-> glucuronide-conjugate of 3-methoxy-acetaminophen [endoplasmic reticulum]. GLC3MEACPitr, no gene assigned.
- glucuronide-thiomethyl-acetaminophen conjugate [cytosol] <-> glucuronide-thiomethyl-acetaminophen conjugate [endoplasmic reticulum]. GTACMPitr, no gene assigned.
- ibuprofen acyl glucuronide [endoplasmic reticulum] <-> ibuprofen acyl glucuronide [cytosol]. IBUPGLUCitr, no gene assigned.
- ibuprofen acyl glucuronide [extracellular] <-> ibuprofen acyl glucuronide [cytosol]. uptake of ibuprofen acyl glucuronide into hepatocytes, no gene assigned.
- ATP [cytosol] + H2O [cytosol] + ibuprofen acyl glucuronide [cytosol] -> ADP [cytosol] + H+ [cytosol] + Pi [cytosol] + ibuprofen acyl glucuronide [extracellular]. release of iboprofen acyl glucuronides into the portal blood, no gene assigned.
- Losartan-N1-glucuronide [cytosol] <-> Losartan-N1-glucuronide [endoplasmic reticulum]. LSTN1GLUCitr, no gene assigned.
- Losartan-M1 [cytosol] <-> Losartan-M1 [endoplasmic reticulum]. LSTNM1itr, no gene assigned.
- Losartan-M2 [cytosol] <-> Losartan-M2 [endoplasmic reticulum]. LSTNM2itr, no gene assigned.
- Losartan-M4 (glucuronide derivative) [cytosol] <-> Losartan-M4 (glucuronide derivative) [endoplasmic reticulum]. LSTNM4itr, no gene assigned.
- Losartan-M5 [cytosol] <-> Losartan-M5 [endoplasmic reticulum]. LSTNM5itr, no gene assigned.
- Losartan-N2-glucuronide / Losartan-M7 [endoplasmic reticulum] <-> Losartan-N2-glucuronide / Losartan-M7 [cytosol]. LSTNM7itr, no gene assigned.
- Losartan-N2-glucuronide / Losartan-M7 [extracellular] <-> Losartan-N2-glucuronide / Losartan-M7 [cytosol]. uptake of Losartan-N2-glucuronide / Losartan-M7 into hepatocytes via diffusion, no gene assigned.
- chloride [extracellular] + Losartan-N2-glucuronide / Losartan-M7 [cytosol] -> chloride [cytosol] + Losartan-N2-glucuronide / Losartan-M7 [extracellular]. uptake of Losartan-N2-glucuronide / Losartan-M7 into hepatocytes (reversible), no gene assigned.
- lovastatin-hydroxyacid form [cytosol] <-> lovastatin-hydroxyacid form [endoplasmic reticulum]. LVSTACIDitr, no gene assigned.
- Midazolam-glucuronide [endoplasmic reticulum] <-> Midazolam-glucuronide [cytosol]. MDZGLCitr, no gene assigned.
- Midazolam-glucuronide [cytosol] <-> Midazolam-glucuronide [extracellular]. efflux of midazolam-glucuronide into hepatic vein, no gene assigned.
- N-desmethyl-rosuvastatin [cytosol] <-> N-desmethyl-rosuvastatin [endoplasmic reticulum]. NDERSVitr, no gene assigned.
- Nitropyridine metabolite of nifedipine [cytosol] <-> Nitropyridine metabolite of nifedipine [endoplasmic reticulum]. NFDNPYitr, no gene assigned.
- hydroxy metabolite of nifedipine [endoplasmic reticulum] <-> hydroxy metabolite of nifedipine [cytosol]. NFDOHitr, no gene assigned.
- hydroxy metabolite of nifedipine [cytosol] <-> hydroxy metabolite of nifedipine [extracellular]. exit of hydroxy metabolite of nifedipine into portal vein, no gene assigned.
- des-isoproylpropionic-acid-fluvastatin-CoA [peroxisome] <-> des-isoproylpropionic-acid-fluvastatin-CoA [cytosol]. PROFVSCOAitx, no gene assigned.
- pitavastatin-lactone [endoplasmic reticulum] <-> pitavastatin-lactone [cytosol]. PTVSTLACitr, no gene assigned.
- pitavastatin-lactone [cytosol] <-> pitavastatin-lactone [extracellular]. exit of pravastatin-lactone into hepatic vein, no gene assigned.
- pitavastatin-M13 [endoplasmic reticulum] <-> pitavastatin-M13 [cytosol]. PTVSTM13itr, no gene assigned.
- pitavastatin-M13 [cytosol] <-> pitavastatin-M13 [extracellular]. PTVSTM13te, no gene assigned.
- pitavastatin-M3 [cytosol] <-> pitavastatin-M3 [endoplasmic reticulum]. PTVSTM3itr, no gene assigned.
- pravastatin glucuronide [endoplasmic reticulum] <-> pravastatin glucuronide [cytosol]. PVSGLUCitr, no gene assigned.
- ATP [cytosol] + H2O [cytosol] + pravastatin glucuronide [cytosol] -> ADP [cytosol] + H+ [cytosol] + Pi [cytosol] + pravastatin glucuronide [extracellular]. efflux of pravastatin glucuronide into bile, encoded by ABCC2 or ABCB11 or ABCG2.
- pravastatin glucuronide [cytosol] <-> pravastatin glucuronide [extracellular]. exit of pravastatin glucuronide into hepatic vein, no gene assigned.
- rosuvastatin-5S-lactone [cytosol] <-> rosuvastatin-5S-lactone [endoplasmic reticulum]. RSVLACitr, no gene assigned.
- thiomethyl-sulphoxide-conjugate-acetaminophen [endoplasmic reticulum] <-> thiomethyl-sulphoxide-conjugate-acetaminophen [cytosol]. THSACMPitr, no gene assigned.
- trans-lactone-fluvastatin [endoplasmic reticulum] <-> trans-lactone-fluvastatin [cytosol]. TLACFVSitr, no gene assigned.
- trans-lactone-fluvastatin [cytosol] <-> trans-lactone-fluvastatin [extracellular]. exit of trans-lactone-fluvastatin into hepatic vein for excretion in urine, no gene assigned.
- thiomethyl-conjugate-acetaminophen [endoplasmic reticulum] <-> thiomethyl-conjugate-acetaminophen [cytosol]. TMACMPitr, no gene assigned.
- Torasemide-M1 [endoplasmic reticulum] <-> Torasemide-M1 [cytosol]. TMDM1itr, no gene assigned.
- chloride [extracellular] + Torasemide-M1 [cytosol] -> chloride [cytosol] + Torasemide-M1 [extracellular]. efflux of Torasemide-M1 into hepatic vein, no gene assigned.
- thiomethyl-sulphoxide-acetaminophen-glucuronide [cytosol] <-> thiomethyl-sulphoxide-acetaminophen-glucuronide [endoplasmic reticulum]. TSACMGLUCitr, no gene assigned.
- 1'-OH-midazolam [endoplasmic reticulum] <-> 1'-OH-midazolam [cytosol]. 1OHMDZitr, no gene assigned.
- 1'-OH-midazolam [cytosol] <-> 1'-OH-midazolam [extracellular]. efflux of 1-OH-midazolam into portal blood, no gene assigned.
- cysteine-conjugate-acetaminophen [endoplasmic reticulum] <-> cysteine-conjugate-acetaminophen [cytosol]. CYSACMPitr, no gene assigned.
- ATP [cytosol] + H2O [cytosol] + cysteine-conjugate-acetaminophen [cytosol] -> ADP [cytosol] + H+ [cytosol] + Pi [cytosol] + cysteine-conjugate-acetaminophen [extracellular]. efflux of cysteine-conjugate-acetaminophen into hepatic vein, no gene assigned.
- acid metabolite of nifedipine [endoplasmic reticulum] <-> acid metabolite of nifedipine [cytosol]. NFDACitr, no gene assigned.
- acid metabolite of nifedipine [cytosol] <-> acid metabolite of nifedipine [extracellular]. exit of acid metabolite of nifedipine into portal vein, no gene assigned.
- H2O2 [endoplasmic reticulum] <-> H2O2 [cytosol]. H2O2itr, no gene assigned.
- PAPS [endoplasmic reticulum] <-> PAPS [cytosol]. PAPSitr, no gene assigned.
- PAPS [cytosol] <-> PAPS [lysosome]. MAR00929, no gene assigned.
- PAPS [cytosol] <-> PAPS [Golgi apparatus]. MAR07740, encoded by SLC35B2.
- 13-O-desmethyl tacrolimus, 13-DMT or M-I [endoplasmic reticulum] <-> 13-O-desmethyl tacrolimus, 13-DMT or M-I [cytosol]. 13DMTitr, no gene assigned.
- ATP [cytosol] + 13-O-desmethyl tacrolimus, 13-DMT or M-I [cytosol] + H2O [cytosol] -> ADP [cytosol] + 13-O-desmethyl tacrolimus, 13-DMT or M-I [extracellular] + H+ [cytosol] + Pi [cytosol]. efflux of 13-O-desmethyl tacrolimus into intestinal lumen by ABC transporter, no gene assigned.
- 13-O-desmethyl tacrolimus, 13-DMT or M-I [cytosol] <-> 13-O-desmethyl tacrolimus, 13-DMT or M-I [extracellular]. exit of 13-O-desmethyl tacrolimus into portal blood, no gene assigned.
- 15-DMT or M-III, 15-O-desmethyl tacrolimus [endoplasmic reticulum] <-> 15-DMT or M-III, 15-O-desmethyl tacrolimus [cytosol]. 15DMTitr, no gene assigned.
- ATP [cytosol] + 15-DMT or M-III, 15-O-desmethyl tacrolimus [cytosol] + H2O [cytosol] -> ADP [cytosol] + 15-DMT or M-III, 15-O-desmethyl tacrolimus [extracellular] + H+ [cytosol] + Pi [cytosol]. efflux of 15-O-desmethyl tacrolimus into intestinal lumen by ABC transporter, no gene assigned.
- 15-DMT or M-III, 15-O-desmethyl tacrolimus [cytosol] <-> 15-DMT or M-III, 15-O-desmethyl tacrolimus [extracellular]. exit of 15-O-desmethyl tacrolimus into portal blood, no gene assigned.
- 31-DMT or M-II, 31-O-desmethyl tacrolimus [endoplasmic reticulum] <-> 31-DMT or M-II, 31-O-desmethyl tacrolimus [cytosol]. 31DMTitr, no gene assigned.
- ATP [cytosol] + H2O [cytosol] + 31-DMT or M-II, 31-O-desmethyl tacrolimus [cytosol] -> ADP [cytosol] + H+ [cytosol] + Pi [cytosol] + 31-DMT or M-II, 31-O-desmethyl tacrolimus [extracellular]. efflux of 31-O-desmethyl tacrolimus into intestinal lumen by ABC transporter, no gene assigned.
- 31-DMT or M-II, 31-O-desmethyl tacrolimus [cytosol] <-> 31-DMT or M-II, 31-O-desmethyl tacrolimus [extracellular]. exit of 31-O-desmethyl tacrolimus into portal blood, no gene assigned.
- 6-beta-OH-gliclazide [endoplasmic reticulum] <-> 6-beta-OH-gliclazide [cytosol]. 6BHGLZitr, no gene assigned.
- ATP [cytosol] + H2O [cytosol] + 6-beta-OH-gliclazide [cytosol] -> ADP [cytosol] + H+ [cytosol] + Pi [cytosol] + 6-beta-OH-gliclazide [extracellular]. excretion of 6-beta-OH-gliclazide into bile, no gene assigned.
- 6-beta-OH-gliclazide [cytosol] <-> 6-beta-OH-gliclazide [extracellular]. excretion of 6-beta-OH-gliclazide into hepatic vein, no gene assigned.
- 7-beta-OH-gliclazide [endoplasmic reticulum] <-> 7-beta-OH-gliclazide [cytosol]. 7BHGLZitr, no gene assigned.
- ATP [cytosol] + H2O [cytosol] + 7-beta-OH-gliclazide [cytosol] -> ADP [cytosol] + H+ [cytosol] + Pi [cytosol] + 7-beta-OH-gliclazide [extracellular]. excretion of 7-beta-OH-gliclazide into bile, no gene assigned.
- 7-beta-OH-gliclazide [cytosol] <-> 7-beta-OH-gliclazide [extracellular]. excretion of 7-beta-OH-gliclazide into hepatic vein, no gene assigned.
- AM1c (cyclosporine) [endoplasmic reticulum] <-> AM1c (cyclosporine) [cytosol]. AM1CCSitr, no gene assigned.
- ATP [cytosol] + H2O [cytosol] + AM1c (cyclosporine) [cytosol] -> ADP [cytosol] + H+ [cytosol] + Pi [cytosol] + AM1c (cyclosporine) [extracellular]. efflux of AM1c-cyclosporine into bile, no gene assigned.
- AM1c (cyclosporine) [cytosol] <-> AM1c (cyclosporine) [extracellular]. efflux of AM1c-cyclosporine into hepatic vein, no gene assigned.
- Losartan-E3174/ losartan-M6 [endoplasmic reticulum] <-> Losartan-E3174/ losartan-M6 [cytosol]. LST4EXPitr, no gene assigned.
- Losartan-E3174/ losartan-M6 [extracellular] <-> Losartan-E3174/ losartan-M6 [cytosol]. uptake of Losartan-E3174 into hepatocytes via diffusion, no gene assigned.
- chloride [extracellular] + Losartan-E3174/ losartan-M6 [cytosol] -> chloride [cytosol] + Losartan-E3174/ losartan-M6 [extracellular]. uptake of Losartan-E3174 into hepatocytes (reversible), no gene assigned.
- Methyl-hydroxy-gliclazide [endoplasmic reticulum] <-> Methyl-hydroxy-gliclazide [cytosol]. MHGLZitr, no gene assigned.
- ATP [cytosol] + H2O [cytosol] + Methyl-hydroxy-gliclazide [cytosol] -> ADP [cytosol] + H+ [cytosol] + Pi [cytosol] + Methyl-hydroxy-gliclazide [extracellular]. excretion of Methyl-hydroxy-gliclazide into bile, no gene assigned.
- Methyl-hydroxy-gliclazide [cytosol] <-> Methyl-hydroxy-gliclazide [extracellular]. excretion of Methyl-hydroxy-gliclazide into hepatic vein, no gene assigned.
- triol metabolite of pravastatin [endoplasmic reticulum] <-> triol metabolite of pravastatin [cytosol]. TRIPVSitr, no gene assigned.
- ATP [cytosol] + H2O [cytosol] + triol metabolite of pravastatin [cytosol] -> ADP [cytosol] + H+ [cytosol] + Pi [cytosol] + triol metabolite of pravastatin [extracellular]. efflux of triol metabolite of pravastatin into bile, encoded by ABCC2 or ABCB11 or ABCG2.
- triol metabolite of pravastatin [cytosol] <-> triol metabolite of pravastatin [extracellular]. exit of triol metabolite of pravastatin into hepatic vein, no gene assigned.
- simvastatin dihydroxy acid form [cytosol] <-> simvastatin dihydroxy acid form [endoplasmic reticulum]. SMVACIDitr, no gene assigned.
- 3-hydroxy S-ibuprofen [endoplasmic reticulum] <-> 3-hydroxy S-ibuprofen [cytosol]. 3HIBUP_Sitr, no gene assigned.
- 3-hydroxy S-ibuprofen [cytosol] <-> 3-hydroxy S-ibuprofen [extracellular]. release of S-3-hydroxy-ibuprofen into hepatic vein, no gene assigned.
- AM1 (cyclosporine) [endoplasmic reticulum] <-> AM1 (cyclosporine) [cytosol]. AM1CSAitr, no gene assigned.
- AM1 (cyclosporine) [cytosol] <-> AM1 (cyclosporine) [extracellular]. efflux of AM1 (cyclosporine) into portal blood, no gene assigned.
- ATP [cytosol] + H2O [cytosol] + AM1 (cyclosporine) [cytosol] -> ADP [cytosol] + H+ [cytosol] + Pi [cytosol] + AM1 (cyclosporine) [extracellular]. efflux of AM1-cyclosporine into bile, no gene assigned.
- AM9 (cyclosporine) [endoplasmic reticulum] <-> AM9 (cyclosporine) [cytosol]. AM9CSAitr, no gene assigned.
- ATP [cytosol] + H2O [cytosol] + AM9 (cyclosporine) [cytosol] -> ADP [cytosol] + H+ [cytosol] + Pi [cytosol] + AM9 (cyclosporine) [extracellular]. efflux of AM9-cyclosporine into bile, no gene assigned.
- AM9 (cyclosporine) [cytosol] <-> AM9 (cyclosporine) [extracellular]. efflux of AM9 (cyclosporine) into portal blood, no gene assigned.
- 1-alpha,25-dihydroxyvitamin D2 [mitochondria] <-> 1-alpha,25-dihydroxyvitamin D2 [cytosol]. 1A25HVITD2tm, no gene assigned.
- 1-alpha,25-dihydroxyvitamin D2 [cytosol] <-> 1-alpha,25-dihydroxyvitamin D2 [extracellular]. 1A25HVITD2t, no gene assigned.
- D-glucurono-6,3-lactone [cytosol] <-> D-glucurono-6,3-lactone [mitochondria]. GLACtm, no gene assigned.
- H+ [inner mitochondria] + Pi [inner mitochondria] -> H+ [mitochondria] + Pi [mitochondria]. PIt2mi, encoded by SLC25A3.
- H+ [inner mitochondria] -> H+ [mitochondria]. Htmi, encoded by SLC25A14 or UCP1 or SLC25A27 or UCP3 or UCP2.
- dAMP [cytosol] <-> dAMP [nucleus]. MAR13084, no gene assigned.
- RNA [nucleus] -> RNA [cytosol]. MAR13086, encoded by NUP160 and TPR and NDC1 and NUP133 and NUP37 and SEH1L and NUP50 and AAAS and NUP188 and RAE1 and NUP93 and NUP88 and NUP98 and NUP107 and NUP155 and GLE1 and NUP43 and NUP153 and NUP85 and NUP214 and NUP210 and NUP42 and NUP54 and NUP58 and RANBP2 and AHCTF1 and NUP205 and SEC13 and DDX19B and NUP35 and POM121 and NUP62.
- MAM00185c [cytosol] <-> MAM00185m [mitochondria]. MAR20113, no gene assigned.
- AMP [cytosol] <-> AMP [peroxisome]. MAR20115, encoded by SLC25A17.
- ADP [cytosol] <-> ADP [peroxisome]. MAR20116, encoded by SLC25A17.
- CoA [peroxisome] + FAD [cytosol] -> CoA [cytosol] + FAD [peroxisome]. MAR20123, encoded by SLC25A17.
- CoA [cytosol] + FAD [peroxisome] -> CoA [peroxisome] + FAD [cytosol]. MAR20123 (reversible), encoded by SLC25A17.
- FAD [cytosol] + NAD+ [peroxisome] -> FAD [peroxisome] + NAD+ [cytosol]. MAR20124, encoded by SLC25A17.
- FAD [peroxisome] + NAD+ [cytosol] -> FAD [cytosol] + NAD+ [peroxisome]. MAR20124 (reversible), encoded by SLC25A17.
- AMP [peroxisome] + FAD [cytosol] -> AMP [cytosol] + FAD [peroxisome]. MAR20125, encoded by SLC25A17.
- AMP [cytosol] + FAD [peroxisome] -> AMP [peroxisome] + FAD [cytosol]. MAR20125 (reversible), encoded by SLC25A17.
- ADP [peroxisome] + FAD [cytosol] -> ADP [cytosol] + FAD [peroxisome]. MAR20126, encoded by SLC25A17.
- ADP [cytosol] + FAD [peroxisome] -> ADP [peroxisome] + FAD [cytosol]. MAR20126 (reversible), encoded by SLC25A17.
- CoA [peroxisome] + NAD+ [cytosol] -> CoA [cytosol] + NAD+ [peroxisome]. MAR20127, encoded by SLC25A17.
- CoA [cytosol] + NAD+ [peroxisome] -> CoA [peroxisome] + NAD+ [cytosol]. MAR20127 (reversible), encoded by SLC25A17.
- AMP [peroxisome] + NAD+ [cytosol] -> AMP [cytosol] + NAD+ [peroxisome]. MAR20128, encoded by SLC25A17.
- AMP [cytosol] + NAD+ [peroxisome] -> AMP [peroxisome] + NAD+ [cytosol]. MAR20128 (reversible), encoded by SLC25A17.
- ADP [peroxisome] + NAD+ [cytosol] -> ADP [cytosol] + NAD+ [peroxisome]. MAR20129, encoded by SLC25A17.
- ADP [cytosol] + NAD+ [peroxisome] -> ADP [peroxisome] + NAD+ [cytosol]. MAR20129 (reversible), encoded by SLC25A17.
- AMP [cytosol] + CoA [peroxisome] -> AMP [peroxisome] + CoA [cytosol]. MAR20130, encoded by SLC25A17.
- AMP [peroxisome] + CoA [cytosol] -> AMP [cytosol] + CoA [peroxisome]. MAR20130 (reversible), encoded by SLC25A17.
- ADP [cytosol] + CoA [peroxisome] -> ADP [peroxisome] + CoA [cytosol]. MAR20131, encoded by SLC25A17.
- ADP [peroxisome] + CoA [cytosol] -> ADP [cytosol] + CoA [peroxisome]. MAR20131 (reversible), encoded by SLC25A17.
- GTP [cytosol] <-> GTP [mitochondria]. MAR20165, encoded by SLC25A36 or SLC25A33.
- [protein]-N6-(lipoyl)lysine [cytosol] -> lipoamide [mitochondria]. MAR20168, encoded by LIPT1.
- (2R)-pristanic acid [cytosol] + ATP [cytosol] + H2O [cytosol] -> (2R)-pristanic acid [extracellular] + ADP [cytosol] + H+ [cytosol] + Pi [cytosol]. Transport (ATP-Dependent) into Extracellular Space, no gene assigned.
- cholesterol [cytosol] <-> cholesterol [extracellular]. MAR00018, encoded by NPC1L1.
- biotin [cytosol] + H+ [cytosol] -> biotin [mitochondria] + H+ [mitochondria]. Biotin Reversible Transport via Proton Symport, Mitochondria (EC 3.5.1.12), encoded by SLC16A1.
- biotin [mitochondria] + H+ [mitochondria] -> biotin [cytosol] + H+ [cytosol]. Biotin Reversible Transport via Proton Symport, Mitochondria (reversible) (EC 3.5.1.12), encoded by SLC16A1.
- biotin [cytosol] -> biotin [extracellular]. Release of Biotin Across the Basolatral Membrane, no gene assigned.
- biotin [extracellular] + H+ [cytosol] -> biotin [cytosol] + H+ [extracellular]. Biotin Uptake (Antiport), encoded by SLC19A3.
- biotin [cytosol] <-> biotin [nucleus]. MAR07665, no gene assigned.
- biotin [extracellular] + H+ [extracellular] -> biotin [cytosol] + H+ [cytosol]. MAR07666, encoded by SLC16A1.
- biotin [extracellular] + 2 Na+ [extracellular] -> biotin [cytosol] + 2 Na+ [cytosol]. MAR09609, encoded by SLC5A6.
- ATP [cytosol] + Ca2+ [cytosol] + H2O [cytosol] -> ADP [cytosol] + Ca2+ [extracellular] + H+ [extracellular] + Pi [cytosol]. Ca ATPase (EC 3.6.3.6), encoded by ATP2B4 or ATP2B3 or ATP2B1 or ATP2B2.
- Ca2+ [extracellular] + 4 Na+ [cytosol] + NH4+ [extracellular] -> Ca2+ [cytosol] + 4 Na+ [extracellular] + NH4+ [cytosol]. Na+/Ca2+-NH4+ Antiport, encoded by SLC24A1 or SLC24A2.
- Ca2+ [cytosol] + 4 Na+ [extracellular] + NH4+ [cytosol] -> Ca2+ [extracellular] + 4 Na+ [cytosol] + NH4+ [extracellular]. Na+/Ca2+-NH4+ Antiport (reversible), encoded by SLC24A1 or SLC24A2.

Subsystem: Transport